Phenylalanine, tyrosine and tryptophan biosynthesis in an organism or community that the file does not name
Subsystem of SRR9219961.asm1 (Gibbons-Lab/2021_microbiome_course_data), a genome-scale metabolic model of an organism or community that the file does not name. It holds 4 reactions and 4 genes.
The model file names no subsystems; reactions are grouped by the subsystem or pathway that their identifiers have in BiGG, VMH, KEGG or MetaCyc, so a group may be only a fragment of its pathway.

- Chorismate + Ammonium → Anthranilate + H2O + H+ + Pyruvate in the cytosol. Anthranilate synthase 2 (EC 4.1.3.27), encoded by k141_163_22 or k141_163_23 or (k141_163_22 and k141_163_23). KEGG R00985; MetaNetX MNXR95844.
- L-Arogenate → CO2 + H2O + L-Phenylalanine in the cytosol. L-Arogenate hydro-lyase (EC 4.2.1.51, 4.2.1.91), encoded by k141_71_36. Rhea 12536, 12537; KEGG R00691; MetaNetX MNXR95958.
- Nicotinamide adenine dinucleotide phosphate + Quinate ⇌ 3-Dehydroquinate + H+ + Nicotinamide adenine dinucleotide phosphate - reduced in the cytosol. Quinate dehydrogenase  NADP, encoded by k141_159_9.
- 3-Dehydroshikimate + H+ + Nicotinamide adenine dinucleotide - reduced → Nicotinamide adenine dinucleotide + Shikimate in the cytosol. SKDH_1, encoded by k141_159_9.